Cell Envelope Biosynthesis, O antigen Biosynthesis in Pseudomonas putida KT2440
Subsystem of m9-EX_glc_e7.44-imipenem_60minContext_Model (extrevaro/e-merlin), a genome-scale metabolic model of Pseudomonas putida KT2440. It holds 10 reactions and 12 genes.
The model file names no subsystems; reactions are grouped by the subsystem or pathway that their identifiers have in BiGG, VMH, KEGG or MetaCyc, so a group may be only a fragment of its pathway.

1. Alpha D rhamnosyltransferase  WbpY  Pseudomonas specific
   2 GDP D rhamnose + Rhamnosyl alpha 1 3 N acetyl glucosamine undecaprenyl diphosphate -> 3n Rhamnosyl alfa 1 3 N acetyl glucosamine undecaprenyl diphosphate + 2 GMP C10H12N5O8P  (cytosol)
   Genes: PP_1801

2. UDP D GlcNAc 4 6 dehydratase
   UDP-N-acetyl-D-glucosamine -> H2O + UDP 2 acetamido 2 6 dideoxy D xylo 4 hexulose  (cytosol)
   Genes: PP_1805

3. UDP 2 acetamido 2 6 dideoxy D xylo 4 hexulose
   H+ + NADH + UDP 2 acetamido 2 6 dideoxy D xylo 4 hexulose -> NAD+ + UDP 2 acetamido 2 deoxy D quinovose  (cytosol)
   Genes: PP_1803

4. UDP 2 acetamido 2 deoxy D quinovoseundecaprenylphosphate transferase
   Undecaprenyl phosphate + UDP 2 acetamido 2 deoxy D quinovose -> UMP C9H11N2O9P + Undecaprenyl diphospho 2 acetamido 2 deoxy D quinovose  (cytosol)
   Genes: PP_1804

5. O specific antigen  B band  Pputida transport via ABC system  periplasm
   ATP C10H12N5O13P3 [cytosol] + H2O [cytosol] + Undecaprenyl diphospho 2 acetamido 2 deoxy D quinovose [cytosol] -> ADP C10H12N5O10P2 [cytosol] + H+ [cytosol] + Phosphate [cytosol] + Undecaprenyl diphospho 2 acetamido 2 deoxy D quinovose [periplasm]
   Genes: PP_1778 and PP_1779

6. Pseudomonas LPS O antigen ligase  periplasm
   Lipopolysaccharide core Pputida + Undecaprenyl diphospho 2 acetamido 2 deoxy D quinovose -> H+ + Lipopolysacharide LPS from P putida KT2440 + Undecaprenyl diphosphate  (periplasm)
   Genes: PP_4936

7. P putida exopolysacharide LPS   transport via ABC system  periplasm to extracellular
   ATP C10H12N5O13P3 [cytosol] + H2O [cytosol] + Lipopolysacharide LPS from P putida KT2440 [periplasm] -> ADP C10H12N5O10P2 [cytosol] + H+ [cytosol] + Lipopolysacharide LPS from P putida KT2440 [extracellular space] + Phosphate [cytosol]
   Genes: PP_0953 and PP_0954 and PP_0955 and PP_0982 and PP_0983

8. O specific antigen  B band  Pputida transport via flipase
   Undecaprenyl diphospho 2 acetamido 2 deoxy D quinovose [cytosol] -> Undecaprenyl diphospho 2 acetamido 2 deoxy D quinovose [periplasm]

9. UDP 2 acetamido 2 6 dideoxy D xylo 4 hexulose
   H+ + NADPH + UDP 2 acetamido 2 6 dideoxy D xylo 4 hexulose -> NADP+ + UDP 2 acetamido 2 deoxy D quinovose  (cytosol)
   Genes: PP_1803

10. Undecaprenol phosphate galactosephosphotransferase
   Undecaprenyl phosphate + UDPgalactose -> Undecaprenyl diphosphate galactose + UMP C9H11N2O9P  (cytosol)
   Genes: PP_1804

Genes: PP_1778, PP_1779, PP_4936, PP_0953, PP_0954, PP_0955, PP_0982, PP_0983, PP_1801, PP_1805, PP_1804, PP_1803